Carotenoid biosynthesis - Acidovorax carolinensis NA3
KEGG pathway acin00906
Organism: Acidovorax carolinensis NA3 (Prokaryotes > Bacteria > Betaproteobacteria > Acidovorax)
The steps and any description are KEGG's general ones. This genome's genes are matched to them by orthology.
Class: Metabolism > Metabolism of terpenoids and polyketides

[Reactions]
- Geranylgeranyl diphosphate => Prephytoene diphosphate. 2 Geranylgeranyl diphosphate <=> Diphosphate + Prephytoene diphosphate (R02065, EC 2.5.1.32). Catalysed by 15-cis-phytoene synthase: CBP34_06730.
- Prephytoene diphosphate => 15-cis-Phytoene. Prephytoene diphosphate <=> Diphosphate + 15-cis-Phytoene (R04218, EC 2.5.1.32). Catalysed by 15-cis-phytoene synthase: CBP34_06730.
- Prephytoene diphosphate => 15-cis-Phytoene. Prephytoene diphosphate <=> all-trans-Phytoene + Diphosphate (R07270, EC 2.5.1.32). Catalysed by 15-cis-phytoene synthase: CBP34_06730.
